Glycolysis / Gluconeogenesis in Mediterraneibacter massiliensis
Subsystem of 1720300.0 (lanl/friendlyNets), a genome-scale metabolic model of Mediterraneibacter massiliensis. It holds 16 reactions and 23 genes.
The model file names no subsystems; reactions are grouped by the subsystem or pathway that their identifiers have in BiGG, VMH, KEGG or MetaCyc, so a group may be only a fragment of its pathway.

1. ATP:oxaloacetate carboxy-lyase (transphosphorylating;phosphoenolpyruvate-forming) (rxn00247_c0), EC 4.1.1.49
   Oxaloacetate + ATP => CO2 + Phosphoenolpyruvate + ADP  (cytosol)
   Genes: WP_059068730.1

2. 2-phospho-D-glycerate hydro-lyase (phosphoenolpyruvate-forming) (rxn00459_c0), EC 4.2.1.11
   2-Phospho-D-glycerate <=> H2O + Phosphoenolpyruvate  (cytosol)
   Genes: WP_059068574.1 or WP_059066535.1 or WP_059070521.1

3. Salicin 6-phosphate glucohydrolase (rxn03482_c0), EC 3.2.1.86
   H2O + Salicin-6P => beta-D-Glucose 6-phosphate + Saligenin  (cytosol)
   Genes: WP_059066357.1 or WP_059067116.1

4. beta-D-Glucose 6-phosphate ketol-isomerase (rxn02380_c0), EC 5.3.1.9
   beta-D-Glucose 6-phosphate <=> D-fructose-6-phosphate  (cytosol)
   Genes: WP_059067176.1

5. D-Glyceraldehyde-3-phosphate:NAD+ oxidoreductase(phosphorylating) (rxn00781_c0), EC 1.2.1.12, 1.2.1.59
   Glyceraldehyde3-phosphate + NAD + Phosphate <=> 1,3-Bisphospho-D-glycerate + NADH + H+  (cytosol)
   Genes: WP_059069255.1

6. ATP:3-phospho-D-glycerate 1-phosphotransferase (rxn01100_c0), EC 2.7.2.3
   ATP + 3-Phosphoglycerate <=> ADP + 1,3-Bisphospho-D-glycerate  (cytosol)
   Genes: WP_059069257.1

7. (S)-Lactate:NAD+ oxidoreductase (rxn00499_c0), EC 1.1.1.27
   NAD + L-Lactate <=> NADH + Pyruvate + H+  (cytosol)
   Genes: WP_059069983.1

8. ATP:pyruvate 2-O-phosphotransferase (rxn00148_c0), EC 2.7.1.40
   ATP + Pyruvate => ADP + Phosphoenolpyruvate + H+  (cytosol)
   Genes: WP_059069271.1

9. pyruvate:thiamin diphosphate acetaldehydetransferase (decarboxylating) (rxn00011_c0), EC 1.2.4.1, 2.2.1.6, 4.1.1.1
   Pyruvate + TPP + H+ => 2-Hydroxyethyl-ThPP + CO2  (cytosol)
   Genes: (WP_059070178.1 or WP_059069821.1) and (WP_059070181.1 or WP_059069397.1)

10. D-glyceraldehyde-3-phosphate aldose-ketose-isomerase (rxn00747_c0), EC 5.3.1.1
   Glyceraldehyde3-phosphate <=> Glycerone-phosphate  (cytosol)
   Genes: WP_059069258.1

11. Arbutin 6-phosphate glucohydrolase (rxn03481_c0), EC 3.2.1.86
   H2O + Arbutin-6P => Quinol + beta-D-Glucose 6-phosphate  (cytosol)
   Genes: WP_059066357.1 or WP_059067116.1

12. 2-Phospho-D-glycerate 2,3-phosphomutase (rxn01106_c0), EC 5.4.2.1, 5.4.2.11, 5.4.2.12
   2-Phospho-D-glycerate <=> 3-Phosphoglycerate  (cytosol)
   Genes: WP_059070413.1 or WP_059070428.1

13. Ethanol:NAD+ oxidoreductase (rxn00543_c0), EC 1.1.1.1, 1.1.1.71
   Ethanol + NAD <=> NADH + H+ + Acetaldehyde  (cytosol)
   Genes: WP_059067954.1 or WP_059067451.1

14. Acetaldehyde:NAD+ oxidoreductase (rxn00506_c0), EC 1.2.1.3, 1.2.1.5
   H2O + NAD + Acetaldehyde => NADH + Acetate + 2 H+  (cytosol)
   Genes: WP_059066517.1

15. Acetate:CoA ligase (ADP-forming) (rxn00172_c0), EC 6.2.1.13
   Acetate + ATP + CoA => ADP + Phosphate + Acetyl-CoA  (cytosol)
   Genes: WP_059068511.1

16. D-glucose 1-epimerase (rxn01171_c0), EC 5.1.3.3
   D-Glucose <=> beta-D-Glucose  (cytosol)
   Genes: WP_059068955.1